filtered-Reactions.tbl (DriesClose/Validation-PaRMMoSaHN): palmitoleate biosynthesis I (from (5Z)-dodec-5-enoate)
Organism: an organism or community that the file does not name
32 reactions and 4 genes.

1. Butyryl-[acyl-carrier protein]:malonyl-CoA C-acyltransferase(decarboxylating, oxoacyl- and enoyl-reducing) (rxn05322_c0), EC 1.3.1.9
   H+ + NADH + But-2-enoyl-[acyl-carrier protein] => NAD + Butyryl-ACP  (cytosol)
   Genes: NOEMGP_14425 or NOEMGP_14430

2. butyryl-[acyl-carrier protein]:malonyl-[acyl-carrier-protein] C-acyltransferase (decarboxylating) (rxn05346_c0), EC 2.3.1.179, 2.3.1.41
   H+ + Butyryl-ACP + Malonyl-acyl-carrierprotein- => CO2 + 3-Oxohexanoyl-[acp] + ACP  (cytosol)
   Genes: NOEMGP_14415 or NOEMGP_14430 or NOEMGP_14440

3. Tetradecanoyl-[acyl-carrier protein]:malonyl-CoA C-acyltransferase(decarboxylating, oxoacyl- and enoyl-reducing) (rxn05323_c0), EC 1.3.1.9
   H+ + NADH + (2E)-Tetradecenoyl-[acp] => NAD + Myristoyl-ACP  (cytosol)
   Genes: NOEMGP_14425 or NOEMGP_14430

4. Tetradecanoyl-[acyl-carrier protein]:malonyl-[acyl-carrier-protein] C-acyltransferase (decarboxylating) (rxn05344_c0), EC 2.3.1.179, 2.3.1.41
   H+ + Myristoyl-ACP + Malonyl-acyl-carrierprotein- => CO2 + 3-oxohexadecanoyl-acp + ACP  (cytosol)
   Genes: NOEMGP_14415 or NOEMGP_14430 or NOEMGP_14440

5. Dodecanoyl-[acyl-carrier protein]:malonyl-CoA C-acyltransferase(decarboxylating, oxoacyl- and enoyl-reducing) (rxn05324_c0), EC 1.3.1.9
   H+ + NADH + (2E)-Dodecenoyl-[acp] => NAD + Dodecanoyl-ACP  (cytosol)
   Genes: NOEMGP_14425 or NOEMGP_14430

6. dodecanoyl-[acyl-carrier-protein]:malonyl-[acyl-carrier-protein] C-acyltransferase (decarboxylating) (rxn05345_c0), EC 2.3.1.179, 2.3.1.41
   H+ + Dodecanoyl-ACP + Malonyl-acyl-carrierprotein- => CO2 + 3-oxotetradecanoyl-acp + ACP  (cytosol)
   Genes: NOEMGP_14415 or NOEMGP_14430 or NOEMGP_14440

7. Octanoyl-[acyl-carrier protein]:malonyl-CoA C-acyltransferase(decarboxylating, oxoacyl- and enoyl-reducing) (rxn05325_c0), EC 1.3.1.9
   H+ + NADH + (2E)-Octenoyl-[acp] => NAD + Octanoyl-ACP  (cytosol)
   Genes: NOEMGP_14425 or NOEMGP_14430

8. Octanoyl-[acyl-carrier protein]:malonyl-[acyl-carrier-protein] C-acyltransferase (decarboxylating) (rxn05343_c0), EC 2.3.1.179, 2.3.1.41
   H+ + Octanoyl-ACP + Malonyl-acyl-carrierprotein- => CO2 + 3-oxodecanoyl-acp + ACP  (cytosol)
   Genes: NOEMGP_14415 or NOEMGP_14430 or NOEMGP_14440

9. Hexanoyl-[acyl-carrier protein]:malonyl-CoA C-acyltransferase(decarboxylating, oxoacyl- and enoyl-reducing) (rxn05326_c0), EC 1.3.1.9
   H+ + NADH + (2E)-Hexenoyl-[acp] => NAD + Hexanoyl-ACP  (cytosol)
   Genes: NOEMGP_14425 or NOEMGP_14430

10. hexanoyl-[acyl-carrier protein]:malonyl-[acyl-carrier-protein] C-acyltransferase (decarboxylating) (rxn05350_c0), EC 2.3.1.179, 2.3.1.41
   H+ + Hexanoyl-ACP + Malonyl-acyl-carrierprotein- => CO2 + 3-oxooctanoyl-acp + ACP  (cytosol)
   Genes: NOEMGP_14415 or NOEMGP_14430 or NOEMGP_14440

11. Decanoyl-[acyl-carrier protein]:malonyl-CoA C-acyltransferase(decarboxylating, oxoacyl- and enoyl-reducing) (rxn05327_c0), EC 1.3.1.9
   H+ + NADH + (2E)-Decenoyl-[acp] => NAD + Decanoyl-ACP  (cytosol)
   Genes: NOEMGP_14425 or NOEMGP_14430

12. Decanoyl-[acyl-carrier protein]:malonyl-[acyl-carrier-protein] C-acyltransferase (decarboxylating) (rxn05348_c0), EC 2.3.1.179, 2.3.1.41
   H+ + Decanoyl-ACP + Malonyl-acyl-carrierprotein- => CO2 + 3-oxododecanoyl-acp + ACP  (cytosol)
   Genes: NOEMGP_14415 or NOEMGP_14430 or NOEMGP_14440

13. Hexadecanoyl-[acyl-carrier protein]:malonyl-CoA C-acyltransferase(decarboxylating, oxoacyl- and enoyl-reducing) (rxn05328_c0), EC 1.3.1.9
   H+ + NADH + (2E)-Hexadecenoyl-[acp] => NAD + hexadecanoyl-acp  (cytosol)
   Genes: NOEMGP_14425 or NOEMGP_14430

14. acyl-[acyl-carrier-protein]:NAD+ oxidoreductase (rxn05994_c0), EC 1.3.1.9
   H+ + NADH + trans-2,3-Dehydroacyl-[acyl-carrier protein] => NAD + Acyl-[acyl-carrier protein]  (cytosol)
   Genes: NOEMGP_14425

15. rxn07579 (rxn07579_c0), EC 1.3.1.9
   H+ + NADH + (2E)-Octadecenoyl-[acp] => NAD + Stearoyl-[acyl-carrier protein]  (cytosol)
   Genes: NOEMGP_14425

16. 3-oxoacyl-[acyl-carrier-protein] synthase (n-C12:1) (rxn07997_c0), EC 2.3.1.179, 2.3.1.41
   H+ + Malonyl-acyl-carrierprotein- + cis-dec-3-enoyl-[acyl-carrier protein] => CO2 + ACP + 3-oxo-cis-dodec-5-enoyl-[acyl-carrier protein]  (cytosol)
   Genes: NOEMGP_14440

17. enoyl-[acyl-carrier-protein] reductase (NADH) (n-C12:1) (rxn08386_c0), EC 1.3.1.9
   H+ + NADH + trans-3-cis-5-dodecenoyl-[acyl-carrier protein] <=> NAD + cis-dodec-5-enoyl-[acyl-carrier protein]  (cytosol)
   Genes: NOEMGP_14425

18. 3-oxoacyl-[acyl-carrier-protein] synthase (n-C14:1) (rxn07998_c0), EC 2.3.1.179, 2.3.1.41
   H+ + Malonyl-acyl-carrierprotein- + cis-dodec-5-enoyl-[acyl-carrier protein] => CO2 + ACP + 3-oxo-cis-myristol-7-eoyl-[acyl-carrier protein]  (cytosol)
   Genes: NOEMGP_14440

19. enoyl-[acyl-carrier-protein] reductase (NADH) (n-C14:1) (rxn08390_c0), EC 1.3.1.9
   H+ + NADH + trans-3-cis-7-myristoleoyl-[acyl-carrier protein] <=> NAD + Tetradecenoyl-ACP  (cytosol)
   Genes: NOEMGP_14425

20. 3-oxoacyl-[acyl-carrier-protein] synthase (n-C16:1) (rxn08000_c0), EC 2.3.1.179, 2.3.1.41
   H+ + Malonyl-acyl-carrierprotein- + Tetradecenoyl-ACP => CO2 + ACP + 3-oxo-cis-palm-9-eoyl-[acyl-carrier protein]  (cytosol)
   Genes: NOEMGP_14440

21. trans hexadecenoyl-[acp] reductase (rxn08392_c0), EC 1.3.1.9
   H+ + NADH + (2E)-Hexadecenoyl-[acp] => NAD + Palmitoyl-ACP  (cytosol)
   Genes: NOEMGP_14425

22. 3-oxoacyl-[acyl-carrier-protein] synthase (n-C18:0) (rxn08001_c0), EC 2.3.1.179, 2.3.1.41
   H+ + Malonyl-acyl-carrierprotein- + Palmitoyl-ACP => CO2 + ACP + 3-Oxooctadecanoyl-[acyl-carrier protein]  (cytosol)
   Genes: NOEMGP_14440

23. enoyl-[acyl-carrier-protein] reductase (NADH) (n-C16:1) (rxn08394_c0), EC 1.3.1.9
   H+ + NADH + trans-3-cis-9-palmitoleoyl-[acyl-carrier protein] <=> NAD + Hexadecenoyl-ACP  (cytosol)
   Genes: NOEMGP_14425

24. 3-oxoacyl-[acyl-carrier-protein] synthase (n-C18:1) (rxn08002_c0), EC 2.3.1.179, 2.3.1.41
   H+ + Malonyl-acyl-carrierprotein- + Hexadecenoyl-ACP => CO2 + ACP + 3-oxo-cis-vacc-11-enoyl-[acyl-carrier protein]  (cytosol)
   Genes: NOEMGP_14440

25. enoyl-[acyl-carrier-protein] reductase (NADH) (n-C18:1) (rxn08398_c0), EC 1.3.1.9
   H+ + NADH + trans-3-cis-11-vacceoyl-[acyl-carrier protein] <=> NAD + Octadecenoyl-ACP  (cytosol)
   Genes: NOEMGP_14425

26. b-ketoacyl synthetase (Iso-C14:0) (rxn13667_c0), EC 2.3.1.179, 2.3.1.41
   12 H+ + 8 NADPH + 4 Malonyl-acyl-carrierprotein- + Iso-C6:0 ACP => 4 CO2 + 4 H2O + 8 NADP + 4 ACP + Iso-C14:0 ACP  (cytosol)
   Genes: NOEMGP_14440

27. b-ketoacyl synthetase (Iso-C15:0) (rxn13668_c0), EC 2.3.1.179, 2.3.1.41
   12 H+ + 8 NADPH + 4 Malonyl-acyl-carrierprotein- + Iso-C7:0 ACP => 4 CO2 + 4 H2O + 8 NADP + 4 ACP + iso-C15:0 ACP  (cytosol)
   Genes: NOEMGP_14440

28. b-ketoacyl synthetase (C15:0) (rxn13669_c0), EC 2.3.1.179, 2.3.1.41
   15 H+ + 10 NADPH + 5 Malonyl-acyl-carrierprotein- + Fatty Acid (n-C5:0 ACP) => 5 CO2 + 5 H2O + 10 NADP + 5 ACP + pentadecanoyl-ACP (n-C15:0ACP)  (cytosol)
   Genes: NOEMGP_14440

29. b-ketoacyl synthetase (Iso-C16:0) (rxn13671_c0), EC 2.3.1.179, 2.3.1.41
   15 H+ + 10 NADPH + 5 Malonyl-acyl-carrierprotein- + Iso-C6:0 ACP => 5 CO2 + 5 H2O + 10 NADP + 5 ACP + Iso-C16:0 ACP  (cytosol)
   Genes: NOEMGP_14440

30. b-ketoacyl synthetase (C17:0) (rxn13673_c0), EC 2.3.1.179, 2.3.1.41
   18 H+ + 12 NADPH + 6 Malonyl-acyl-carrierprotein- + Fatty Acid (n-C5:0 ACP) => 6 CO2 + 6 H2O + 12 NADP + 6 ACP + heptadecanoyl-ACP (n-C17:0ACP)  (cytosol)
   Genes: NOEMGP_14440

31. MALONYL-ACPDECARBOX-RXN (rxn27984_c0), EC 2.3.1.179, 2.3.1.41
   H+ + Malonyl-acyl-carrierprotein- => CO2 + Acetyl-ACP  (cytosol)
   Genes: NOEMGP_14440

32. Acyl-[acyl-carrier-protein]:malonyl-[acyl-carrier-protein] C-acyltransferase (decarboxylating) (rxn05347_c0), EC 2.3.1.179, 2.3.1.41
   H+ + Malonyl-acyl-carrierprotein- + Acetyl-ACP => CO2 + Acetoacetyl-ACP + ACP  (cytosol)
   Genes: NOEMGP_14415 or NOEMGP_14430 or NOEMGP_14440